One subsystem of Lactobacillus sp. UMNPBX11 (Tjmoutinho/Lactobacillus), a genome-scale metabolic model of Lactobacillus sp. UMNPBX11: 11 reactions and 10 genes.
The model file names no subsystems; reactions are grouped by the subsystem or pathway that their identifiers have in BiGG, VMH, KEGG or MetaCyc, so a group may be only a fragment of its pathway.

1. alpha,alpha-Trehalose:orthophosphate beta-D-glucosyltransferase, EC 2.4.1.64
   Phosphate + TRHL <=> D-Glucose + beta-D-Glucose 1-phosphate  (cytosol)
   Genes: 2042036_._3_._peg_._1335

2. Maltose:phosphate 1-beta-D-glucosyltransferase, EC 2.4.1.8
   Phosphate + Maltose <=> D-Glucose + beta-D-Glucose 1-phosphate  (cytosol)
   Genes: 2042036_._3_._peg_._1335

3. alpha,alpha-Trehalose-6-phosphate phosphoglucohydrolase, EC 3.2.1.122, 3.2.1.93
   H2O + Trehalose 6-phosphate <=> D-Glucose + D-glucose-6-phosphate  (cytosol)
   Genes: 2042036_._3_._peg_._1482

4. Maltodextrin glucosidase (maltotriose), EC 2.4.1.8, 3.2.1.20
   H2O + Amylotriose <=> D-Glucose + Maltose  (cytosol)
   Genes: 2042036_._3_._peg_._1333

5. maltose glucohydrolase, EC 3.2.1.20
   H2O + Maltose => 2 D-Glucose  (cytosol)
   Genes: 2042036_._3_._peg_._1333 or 2042036_._3_._peg_._685

6. beta-D-Glucose 1-phosphate 1,6-phosphomutase, EC 5.4.2.6
   beta-D-Glucose 1-phosphate <=> beta-D-Glucose 6-phosphate  (cytosol)
   Genes: 2042036_._3_._peg_._1336 or 2042036_._3_._peg_._1336

7. cellobiose glucohydrolase, EC 3.2.1.21
   H2O + CELB => 2 beta-D-Glucose  (cytosol)
   Genes: 2042036_._3_._peg_._1570 or 2042036_._3_._peg_._791

8. Maltose-6'-phosphate 6-phosphoglucohydrolase, EC 3.2.1.122
   H2O + maltose-6-phosphate => D-Glucose + D-glucose-6-phosphate  (cytosol)
   Genes: 2042036_._3_._peg_._2045

9. cellobiose glucohydrolase, EC 3.2.1.21, 3.2.1.74
   H2O + CELB => 2 D-Glucose  (cytosol)
   Genes: 2042036_._3_._peg_._1570 or 2042036_._3_._peg_._791

10. sucrose:phosphate alpha-D-glucosyltransferase, EC 2.4.1.7
   Phosphate + Sucrose <=> D-Fructose + Glucose-1-phosphate  (cytosol)
   Genes: 2042036_._3_._peg_._1599

11. 3-phospho-D-glyceroyl-phosphate:alpha-D-glucose-1-phosphate 6-phosphotransferase, EC 2.7.1.106
   H+ + Glucose-1-phosphate + 1,3-Bisphospho-D-glycerate <=> 3-Phosphoglycerate + alpha-D-glucose-1,6-biphosphate  (cytosol)
   Genes: 2042036_._3_._peg_._278

Genes: 2042036_._3_._peg_._1333, 2042036_._3_._peg_._685, 2042036_._3_._peg_._1335, 2042036_._3_._peg_._1570, 2042036_._3_._peg_._791, 2042036_._3_._peg_._278, 2042036_._3_._peg_._1336, 2042036_._3_._peg_._1482, 2042036_._3_._peg_._2045, 2042036_._3_._peg_._1599

Subsystem: Starch and sucrose metabolism